Inositol phosphate metabolism in Streptococcus pneumoniae 1974M1 LZD
Subsystem of AGORA2 Streptococcus pneumoniae 1974M1 LZD, a genome-scale metabolic model of Streptococcus pneumoniae 1974M1 LZD, version 2.01. It holds 3 reactions and 1 gene.

reaction | equation | compartment | EC | gene rule | PMID
Myo-Inositol 1-Phosphatase | H2O + 1D-myo-inositol 1-phosphate(2-) → myo-inositol + phosphate | cytosol | 3.1.3.25 | KQW_RS0102330 | -
Myo-Inositol 3-Phosphatase | H2O + 1D-myo-inositol 3-phosphate(2-) → myo-inositol + phosphate | cytosol | 3.1.3.25 | KQW_RS0102330 | -
Myo-Inositol 4-Phosphatase | H2O + 1D-myo-inositol 4-phosphate(2-) → myo-inositol + phosphate | cytosol | 3.1.3.25 | KQW_RS0102330 | -